One subsystem of Lactobacillus_acidophilus_NCFM_SEED_model (Waschina/gapseqEval), a genome-scale metabolic model of Lactobacillus acidophilus NCFM: 10 reactions and 5 genes.
The model file names no subsystems; reactions are grouped by the subsystem or pathway that their identifiers have in BiGG, VMH, KEGG or MetaCyc, so a group may be only a fragment of its pathway.

1. ATP:pantothenate 4'-phosphotransferase, EC 2.7.1.33
   ATP + PAN <-> ADP + H+ + 4-phosphopantothenate  (cytosol_0)
   Genes: fig|272621.13.peg.1589 or fig|272621.13.peg.1589

2. 4 Phosphopantothenate L cysteine ligase, EC 6.3.2.5
   CTP + L-Cysteine + 4-phosphopantothenate -> PPi + CMP + 2 H+ + (R)-4'-Phosphopantothenoyl-L-cysteine  (cytosol_0)
   Genes: fig|272621.13.peg.891

3. ATP:pantothenate 4'-phosphotransferase, EC 2.7.1.33
   ATP + N-Pantothenoylcysteine <-> ADP + H+ + (R)-4'-Phosphopantothenoyl-L-cysteine  (cytosol_0)
   Genes: fig|272621.13.peg.1589

4. N-[(R)-4'-Phosphopantothenoyl]-L-cysteine carboxy-lyase, EC 4.1.1.36
   H+ + (R)-4'-Phosphopantothenoyl-L-cysteine -> CO2 + Phosphopantetheine  (cytosol_0)
   Genes: fig|272621.13.peg.891 and fig|272621.13.peg.891

5. ATP:pantetheine-4'-phosphate adenylyltransferase, EC 2.7.7.3
   ATP + Phosphopantetheine <-> PPi + Dephospho-CoA  (cytosol_0)
   Genes: fig|272621.13.peg.798

6. ATP:dephospho-CoA 3'-phosphotransferase, EC 2.7.1.24
   ATP + Dephospho-CoA -> ADP + CoA + H+  (cytosol_0)
   Genes: fig|272621.13.peg.1470

7. ATP:pantothenate 4'-phosphotransferase, EC 2.7.1.33, 2.7.1.34
   ATP + Pantetheine <-> ADP + H+ + Phosphopantetheine  (cytosol_0)
   Genes: fig|272621.13.peg.1589

8. 4 Phosphopantothenate L cysteine ligase, EC 6.3.2.5, 6.3.2.51
   ATP + L-Cysteine + 4-phosphopantothenate -> PPi + AMP + 2 H+ + (R)-4'-Phosphopantothenoyl-L-cysteine  (cytosol_0)
   Genes: fig|272621.13.peg.891

9. 5 10 Methylenetetrahydrofolate 3 methyl 2 oxobutanoate hydroxymethyltransferase, EC 2.1.2.11
   H2O + 3-Methyl-2-oxobutanoate + 5-10-Methylenetetrahydrofolate <-> Tetrahydrofolate + 2-Dehydropantoate  (cytosol_0)
   Genes: fig|272621.13.peg.1474

10. CoA:apo-[acyl-carrier-protein] pantetheinephosphotransferase, EC 2.7.8.-, 2.7.8.7
   CoA + apo-ACP -> ACP + Adenosine 3-5-bisphosphate  (cytosol_0)
   Genes: unknown gene

Subsystem: Pantothenate and CoA biosynthesis